Pentose and glucuronate interconversions in Acinetobacter baumannii ANC 4097
Subsystem of AGORA2 Acinetobacter baumannii ANC 4097, a genome-scale metabolic model of Acinetobacter baumannii ANC 4097, version 2.01. It holds 4 reactions and 7 genes.

1. 2,5-dioxopentanoate:NADP+ 5-oxidoreductase, EC 1.2.1.3, 1.2.1.26
   2,5-Dioxopentanoate + H2O + NADP+ <=> 2-Oxoglutarate + 2 H+ + NADPH  (cytosol)
   Genes: F912_RS12915 or F912_RS15645 or F912_RS11325 or F912_RS15880

2. arabinose-5-phosphate isomerase, EC 5.3.1.13
   D-ribulose 5-phosphate(2-) <=> D-Arabinose 5-phosphate  (cytosol)
   Genes: F912_RS12420

3. L-ribulose-5-phosphate 3-epimerase, EC 5.1.3.22, 5.-.-.-
   L-Ribulose 5-phosphate <=> L-Xylulose 5-phosphate  (cytosol)
   Genes: 1217638.3.667_38.peg

4. D-Xylonate hydro-lyase, EC 4.2.1.82
   D-Xylonate => 2-Dehydro-3-deoxy-D-xylonate + H2O  (cytosol)
   Genes: F912_RS15640

Genes: F912_RS12915, F912_RS15645, F912_RS11325, F912_RS15880, F912_RS12420, 1217638.3.667_38.peg, F912_RS15640